methionine biosynthesis I in an organism or community that the file does not name
Subsystem of Oxford Tomato Core Model (corihart/Thesis_code), a genome-scale metabolic model of an organism or community that the file does not name. It holds 4 reactions.

reaction | equation | compartment | EC | gene rule | PMID
HOMOCYSMETB12-RXN:5-methyltetrahydrofolate--homocysteine S-methyltransferase | 5-METHYL-THF + HOMO-CYS → THF + MET | p_00 | 2.1.1.13 | - | -
HOMOCYSMETB12-RXN:5-methyltetrahydrofolate--homocysteine S-methyltransferase | HOMO-CYS + 5-METHYL-THF → MET + THF | c_00 | 2.1.1.13 | - | -
HOMOCYSMETB12-RXN:5-methyltetrahydrofolate--homocysteine S-methyltransferase | HOMO-CYS + 5-METHYL-THF → THF + MET | p_12 | 2.1.1.13 | - | -
HOMOCYSMETB12-RXN:5-methyltetrahydrofolate--homocysteine S-methyltransferase | HOMO-CYS + 5-METHYL-THF → THF + MET | c_12 | 2.1.1.13 | - | -